Pathway: alpha-Linolenic acid metabolism - Acinetobacter baumannii D1279779
KEGG pathway abad00592
Organism: Acinetobacter baumannii D1279779 (Prokaryotes > Bacteria > other Gammaproteobacteria > Acinetobacter)
Projected from a reference pathway through KEGG orthologs, so not all of it need apply to this organism.
Class: Metabolism > Lipid metabolism

[Reactions]
  3-Oxo-OPC8-CoA => OPC6-CoA. OPC6-CoA + Acetyl-CoA <=> CoA + 3-Oxo-OPC8-CoA (R07891, EC 2.3.1.16). Catalysed by acetyl-CoA acyltransferase: fadA (ABD1_02820).
  3-Oxo-OPC6-CoA => OPC4-CoA. OPC4-CoA + Acetyl-CoA <=> CoA + 3-Oxo-OPC6-CoA (R07895, EC 2.3.1.16). Catalysed by acetyl-CoA acyltransferase: fadA.
  3-Oxo-OPC4-CoA => (+)-7-Isojasmonic acid CoA. (+)-7-Isojasmonic acid CoA + Acetyl-CoA <=> CoA + 3-Oxo-OPC4-CoA (R07899, EC 2.3.1.16). Catalysed by acetyl-CoA acyltransferase: fadA.
  Phosphatidylcholine => (9Z,12Z,15Z)-Octadecatrienoic acid. Phosphatidylcholine + H2O <=> 1-Acyl-sn-glycero-3-phosphocholine + (9Z,12Z,15Z)-Octadecatrienoic acid (R07859, EC 3.1.1.4). Catalysed by phospholipase A1/A2: ABD1_19410.
  Phosphatidylcholine => (9Z,12Z,15Z)-Octadecatrienoic acid. Phosphatidylcholine + H2O <=> 2-Acyl-sn-glycero-3-phosphocholine + (9Z,12Z,15Z)-Octadecatrienoic acid (R07860, EC 3.1.1.32). Catalysed by phospholipase A1/A2: ABD1_19410.
